One subsystem of S1SBMLmodel (Benjamin-Reyes-S/Microbiome_Knowledge_Graph_Use_Cases), a genome-scale metabolic model of Homo sapiens: 10 reactions and 11 genes.

reaction | equation | compartment | EC | gene rule | PMID
ALASm Succinyl-CoA + Glycine --> 5-Aminolevulinate + CoA + CO2 | H + Glycine + Succinyl-CoA => CoA + CO2 + 5-Aminolevulinate | mitochondrion | 2.3.1.37 | ALAS1 or ALAS2 or CPNE7 | -
5AOPtm 5-Aminolevulinate transport out of mitochondrion | 5-Aminolevulinate [mitochondrion] <=> 5-Aminolevulinate [cytosol] | several | - | unknown gene | -
PPBNGS 2 5-Aminolevulinate --> Porphobilinogen + 2 H2O | 2 5-Aminolevulinate <=> 2 H2O + H + Porphobilinogen | cytosol | 4.2.1.24 | ALAD | -
HMBS 4 Porphobilinogen + H2O --> Hydroxymethylbilane + 4 Ammonia | H2O + 4 Porphobilinogen => 4 Ammonia + Hydroxymethylbilane | cytosol | 2.5.1.61, 4.3.1.8 | HMBS | -
UPP3S Hydroxymethylbilane --> Uroporphyrinogen III + H2O | Hydroxymethylbilane <=> H2O + Uroporphyrinogen III | cytosol | 4.2.1.75 | UROS | -
UPPDC1 Uroporphyrinogen III --> Coproporphyrinogen III + 4 CO2 | 4 H + Uroporphyrinogen III => 4 CO2 + Coproporphyrinogen III | cytosol | 4.1.1.37 | UROD | -
CPPPGO Coproporphyrinogen III + Oxygen --> Protoporphyrinogen IX + 2 CO2 + 2 H2O | Oxygen + 2 H + Coproporphyrinogen III => 2 H2O + 2 CO2 + Protoporphyrinogen IX | cytosol | 1.3.3.3 | CPOX | -
PPPGOmB MitoCore Protoporphyrinogen IX + 3 Oxygen --> Protoporphyrin + 3 Hydrogen peroxide | 3 Oxygen [mitochondrion] + 2 Protoporphyrinogen IX [cytosol] => 6 H2O [mitochondrion] + 2 Protoporphyrin [mitochondrion] | several | 1.3.3.4 | PPOX | -
FCLTm Protoporphyrin + Fe2+ --> Heme + 2 H+ | Fe2 + Protoporphyrin => 2 H + Heme | mitochondrion | 4.99.1.1, 4.98.1.1 | FECH | -
PHEMEtm Heme transport out of mitochondrion | Heme [mitochondrion] + 1.64 Proton Motive Force [cytosol] + ATP [mitochondrion] => Heme [cytosol] + 1.64 Proton Motive Force [mitochondrion] + Orthophosphate [mitochondrion] + ADP [mitochondrion] + H [mitochondrion] | several | - | SLC46A1 | -

Genes: ALAS1, ALAS2, CPNE7, ALAD, HMBS, UROS, UROD, CPOX, PPOX, FECH, SLC46A1

Subsystem: Haem Synthesis